# Metabolic pathways - Thalassomonas haliotis (part 3 of 8)
KEGG pathway that01100
Organism: Thalassomonas haliotis (Prokaryotes > Bacteria > other Gammaproteobacteria > Thalassomonas)
The steps and any description are KEGG's general ones. This genome's genes are matched to them by orthology.

Shikimate pathway, phosphoenolpyruvate + erythrose-4P => chorismate (module M00022, complete in this genome):
1) Phosphoenolpyruvate + D-Erythrose 4-phosphate <=> 2-Dehydro-3-deoxy-D-arabino-heptonate 7-phosphate. Phosphoenolpyruvate + D-Erythrose 4-phosphate + H2O <=> 2-Dehydro-3-deoxy-D-arabino-heptonate 7-phosphate + Orthophosphate (R01826, EC 2.5.1.54). Catalysed by 3-deoxy-7-phosphoheptulonate synthase: H3N35_05630, aroG (H3N35_11705), H3N35_14335; 3-deoxy-7-phosphoheptulonate synthase: aroF (H3N35_16480).
2) 2-Dehydro-3-deoxy-D-arabino-heptonate 7-phosphate <=> 3-Dehydroquinate. 2-Dehydro-3-deoxy-D-arabino-heptonate 7-phosphate <=> 3-Dehydroquinate + Orthophosphate (R03083, EC 4.2.3.4). Catalysed by 3-dehydroquinate synthase: aroB (H3N35_03180).
3) 3-Dehydroquinate <=> 3-Dehydroshikimate. 3-Dehydroquinate <=> 3-Dehydroshikimate + H2O (R03084, EC 4.2.1.10). Catalysed by 3-dehydroquinate dehydratase II: aroQ (H3N35_22700).
4) 3-Dehydroshikimate <=> Shikimate. Shikimate + NADP+ <=> 3-Dehydroshikimate + NADPH + H+ (R02413, EC 1.1.1.25). Catalysed by shikimate dehydrogenase: aroE (H3N35_00120).
5) Shikimate <=> Shikimate 3-phosphate. ATP + Shikimate <=> ADP + Shikimate 3-phosphate (R02412, EC 2.7.1.71). Catalysed by shikimate kinase: aroK (H3N35_03175).
6) Shikimate 3-phosphate <=> 5-O-(1-Carboxyvinyl)-3-phosphoshikimate. Phosphoenolpyruvate + Shikimate 3-phosphate <=> Orthophosphate + 5-O-(1-Carboxyvinyl)-3-phosphoshikimate (R03460, EC 2.5.1.19). Catalysed by 3-phosphoshikimate 1-carboxyvinyltransferase: aroA (H3N35_14930).
7) 5-O-(1-Carboxyvinyl)-3-phosphoshikimate <=> Chorismate. 5-O-(1-Carboxyvinyl)-3-phosphoshikimate <=> Chorismate + Orthophosphate (R01714, EC 4.2.3.5). Catalysed by chorismate synthase: aroC (H3N35_07805).

Pyridoxal phosphate biosynthesis, erythrose-4P => pyridoxal-P (module M00124, complete in this genome):
1) D-Erythrose 4-phosphate <=> 4-Phospho-D-erythronate. D-Erythrose 4-phosphate + NAD+ + H2O <=> 4-Phospho-D-erythronate + NADH + H+ (R01825, EC 1.2.1.72). Catalysed by D-erythrose 4-phosphate dehydrogenase: epd (H3N35_07015).
2) 4-Phospho-D-erythronate <=> 2-Oxo-3-hydroxy-4-phosphobutanoate. 4-Phospho-D-erythronate + NAD+ <=> 2-Oxo-3-hydroxy-4-phosphobutanoate + NADH + H+ (R04210, EC 1.1.1.290). Catalysed by erythronate-4-phosphate dehydrogenase: H3N35_09290.
3) 2-Oxo-3-hydroxy-4-phosphobutanoate <=> O-Phospho-4-hydroxy-L-threonine. O-Phospho-4-hydroxy-L-threonine + 2-Oxoglutarate <=> 2-Oxo-3-hydroxy-4-phosphobutanoate + L-Glutamate (R05085, EC 2.6.1.52). Catalysed by phosphoserine aminotransferase: serC (H3N35_14935).
4) O-Phospho-4-hydroxy-L-threonine <=> 2-Amino-3-oxo-4-phosphonooxybutyrate. O-Phospho-4-hydroxy-L-threonine + NAD+ <=> 2-Amino-3-oxo-4-phosphonooxybutyrate + NADH + H+ (R05681, EC 1.1.1.262). Catalysed by 4-hydroxythreonine-4-phosphate dehydrogenase: pdxA (H3N35_02480).
5) 2-Amino-3-oxo-4-phosphonooxybutyrate <=> 3-Amino-2-oxopropyl phosphate. 2-Amino-3-oxo-4-phosphonooxybutyrate <=> 3-Amino-2-oxopropyl phosphate + CO2 (R07406, EC 1.1.1.262). Catalysed by 4-hydroxythreonine-4-phosphate dehydrogenase: pdxA.
6) 3-Amino-2-oxopropyl phosphate <=> Pyridoxine phosphate. 3-Amino-2-oxopropyl phosphate + 1-Deoxy-D-xylulose 5-phosphate <=> Pyridoxine phosphate + Orthophosphate + 2 H2O (R05838, EC 2.6.99.2). Catalysed by pyridoxine 5-phosphate synthase: pdxJ (H3N35_04920).
7) Pyridoxine phosphate <=> Pyridoxal phosphate. Pyridoxine phosphate + Oxygen <=> Hydrogen peroxide + Pyridoxal phosphate (R00278, EC 1.4.3.5). Catalysed by pyridoxamine 5'-phosphate oxidase: pdxH (H3N35_04605).

UDP-MurNAc biosynthesis, Fru-6P => UDP-MurNAc (module M00995, complete in this genome):
1) D-Fructose 6-phosphate <=> D-Glucosamine 6-phosphate. L-Glutamine + D-Fructose 6-phosphate <=> L-Glutamate + D-Glucosamine 6-phosphate (R00768, EC 2.6.1.16). Catalysed by glutamine---fructose-6-phosphate transaminase (isomerizing): H3N35_17935, glmS (H3N35_27385).
2) D-Glucosamine 6-phosphate <=> alpha-D-Glucosamine 1-phosphate. alpha-D-Glucosamine 1-phosphate <=> D-Glucosamine 6-phosphate (R02060, EC 5.4.2.10). Catalysed by phosphoglucosamine mutase: glmM (H3N35_11105).
3) alpha-D-Glucosamine 1-phosphate <=> N-Acetyl-alpha-D-glucosamine 1-phosphate. Acetyl-CoA + alpha-D-Glucosamine 1-phosphate <=> CoA + N-Acetyl-alpha-D-glucosamine 1-phosphate (R05332, EC 2.3.1.157). Catalysed by bifunctional UDP-N-acetylglucosamine pyrophosphorylase / glucosamine-1-phosphate N-acetyltransferase: glmU (H3N35_27505).
4) N-Acetyl-alpha-D-glucosamine 1-phosphate <=> UDP-N-acetyl-alpha-D-glucosamine. UTP + N-Acetyl-alpha-D-glucosamine 1-phosphate <=> Diphosphate + UDP-N-acetyl-alpha-D-glucosamine (R00416, EC 2.7.7.23). Catalysed by bifunctional UDP-N-acetylglucosamine pyrophosphorylase / glucosamine-1-phosphate N-acetyltransferase: glmU.
5) UDP-N-acetyl-alpha-D-glucosamine <=> UDP-N-acetyl-3-(1-carboxyvinyl)-D-glucosamine. Phosphoenolpyruvate + UDP-N-acetyl-alpha-D-glucosamine <=> UDP-N-acetyl-3-(1-carboxyvinyl)-D-glucosamine + Orthophosphate (R00660, EC 2.5.1.7). Catalysed by UDP-N-acetylglucosamine 1-carboxyvinyltransferase: murA (H3N35_21905).
6) UDP-N-acetyl-3-(1-carboxyvinyl)-D-glucosamine <=> UDP-N-acetylmuramate. UDP-N-acetylmuramate + NAD+ <=> UDP-N-acetyl-3-(1-carboxyvinyl)-D-glucosamine + NADH + H+ (R03191, EC 1.3.1.98). Catalysed by UDP-N-acetylmuramate dehydrogenase: murB (H3N35_25605). Alternatively: UDP-N-acetylmuramate + NADP+ <=> UDP-N-acetyl-3-(1-carboxyvinyl)-D-glucosamine + NADPH + H+ (R03192, EC 1.3.1.98). Catalysed by UDP-N-acetylmuramate dehydrogenase: murB.

Tryptophan biosynthesis, chorismate => tryptophan (module M00023, complete in this genome):
1) Chorismate <=> Anthranilate. Chorismate + Ammonia <=> Anthranilate + Pyruvate + H2O (R00985, EC 4.1.3.27). Catalysed by anthranilate synthase component I: H3N35_16485; anthranilate synthase component II: H3N35_16490. Alternatively: Chorismate + L-Glutamine <=> Anthranilate + Pyruvate + L-Glutamate (R00986, EC 4.1.3.27). Catalysed by anthranilate synthase component I: H3N35_16485; anthranilate synthase component II: H3N35_16490.
2) Anthranilate <=> N-(5-Phospho-D-ribosyl)anthranilate. N-(5-Phospho-D-ribosyl)anthranilate + Diphosphate <=> Anthranilate + 5-Phospho-alpha-D-ribose 1-diphosphate (R01073, EC 2.4.2.18). Catalysed by anthranilate phosphoribosyltransferase: trpD (H3N35_16495).
3) N-(5-Phospho-D-ribosyl)anthranilate <=> 1-(2-Carboxyphenylamino)-1-deoxy-D-ribulose 5-phosphate (R03509, EC 5.3.1.24). Catalysed by indole-3-glycerol phosphate synthase / phosphoribosylanthranilate isomerase: trpCF (H3N35_16500).
4) 1-(2-Carboxyphenylamino)-1-deoxy-D-ribulose 5-phosphate <=> Indoleglycerol phosphate. 1-(2-Carboxyphenylamino)-1-deoxy-D-ribulose 5-phosphate <=> Indoleglycerol phosphate + CO2 + H2O (R03508, EC 4.1.1.48). Catalysed by indole-3-glycerol phosphate synthase / phosphoribosylanthranilate isomerase: trpCF.
5) Indoleglycerol phosphate <=> L-Tryptophan. L-Serine + Indoleglycerol phosphate <=> L-Tryptophan + D-Glyceraldehyde 3-phosphate + H2O (R02722, EC 4.2.1.20). Catalysed by tryptophan synthase alpha chain: trpA (H3N35_16510); tryptophan synthase beta chain: trpB (H3N35_16505).

Glyoxylate cycle (module M00012, complete in this genome):
1) Acetyl-CoA + Oxaloacetate <=> Citrate. Reaction R00351 (H3N35_18845, prpC), as in step 1 of module M00009.
2) Citrate <=> cis-Aconitate. Reaction R01325 (acnB), as in step 2 of module M00009.
3) cis-Aconitate <=> Isocitrate. Reaction R01900 (acnB), as in step 2 of module M00009.
4) Isocitrate <=> Glyoxylate. Isocitrate <=> Succinate + Glyoxylate (R00479, EC 4.1.3.1). Catalysed by isocitrate/methylisocitrate lyase: H3N35_06985.
5) Acetyl-CoA + Glyoxylate <=> (S)-Malate. (S)-Malate + CoA <=> Acetyl-CoA + H2O + Glyoxylate (R00472, EC 2.3.3.9). Catalysed by malate synthase: H3N35_06965, H3N35_11775.
6) (S)-Malate <=> Oxaloacetate. Reaction R00342 (mdh), as in step 10 of module M00009.

Denitrification, nitrate => nitrogen (module M00529, complete in this genome):
1) Nitrate <=> Nitrite. Nitrite + Acceptor + H2O <=> Nitrate + Reduced acceptor (R00798, EC 1.7.99.-). Catalysed by assimilatory nitrate reductase catalytic subunit: H3N35_25275; nitrate reductase (cytochrome): napA (H3N35_04645); nitrate reductase (cytochrome), electron transfer subunit: H3N35_04640.
* Alternative to step 1: Nitrate <=> Nitrite. 2 Ferrocytochrome + Nitrate <=> 2 Ferricytochrome + Nitrite + H2O (R03071, EC 1.9.6.1). Catalysed by nitrate reductase (cytochrome): napA.
2) Nitrite <=> Nitric oxide. Nitric oxide + H2O + Ferricytochrome c <=> Nitrite + Ferrocytochrome c + H+ (R00783, EC 1.7.2.1). Catalysed by nitrite reductase (NO-forming): H3N35_05365. Alternatively: Nitric oxide + H2O + Oxidized azurin <=> Nitrite + Reduced azurin + H+ (R00785, EC 1.7.2.1). Catalysed by nitrite reductase (NO-forming): H3N35_05365.
3) Nitric oxide <=> Nitrous oxide. 2 Nitric oxide + 2 Ferrocytochrome c + 2 H+ <=> Nitrous oxide + 2 Ferricytochrome c + H2O (R00294, EC 1.7.2.5). Catalysed by nitric oxide reductase subunit C: H3N35_12665; nitric oxide reductase subunit B: H3N35_08855, H3N35_12670.
4) Nitrous oxide <=> Nitrogen. Nitrogen + 2 Ferricytochrome c + H2O <=> Nitrous oxide + 2 Ferrocytochrome c + 2 H+ (R02804, EC 1.7.2.4). Catalysed by nitrous-oxide reductase: H3N35_02865.

Adenine ribonucleotide degradation, AMP => Urate (module M00958, complete in this genome):
1) AMP <=> IMP. Reaction R00181. No gene is listed for this step.
2) IMP <=> Inosine. IMP + H2O <=> Inosine + Orthophosphate (R01126, EC 3.1.3.5, 3.1.3.-). Catalysed by 5'/3'-nucleotidase: surE (H3N35_05020); GMP/IMP 5'-nucleotidase: yrfG (H3N35_26045).
3) From the substrate of step 1: AMP <=> Adenosine. AMP + H2O <=> Adenosine + Orthophosphate (R00183, EC 3.1.3.5). Catalysed by 5'/3'-nucleotidase: surE.
4) Adenosine <=> Inosine. Adenosine + H2O <=> Inosine + Ammonia (R01560, EC 3.5.4.4). Catalysed by purine-nucleoside/S-methyl-5'-thioadenosine phosphorylase / adenosine deaminase: pgeF (H3N35_21045).
5) Inosine <=> Hypoxanthine. Inosine + Orthophosphate <=> Hypoxanthine + alpha-D-Ribose 1-phosphate (R01863, EC 2.4.2.1). Catalysed by purine-nucleoside phosphorylase: deoD (H3N35_11695); purine-nucleoside/S-methyl-5'-thioadenosine phosphorylase / adenosine deaminase: pgeF.
6) Hypoxanthine <=> Xanthine. Hypoxanthine + NAD+ + H2O <=> Xanthine + NADH + H+ (R01768, EC 1.17.1.4). Catalysed by xanthine dehydrogenase small subunit: xdhA (H3N35_11720); xanthine dehydrogenase large subunit: xdhB (H3N35_11725).
7) Xanthine <=> Urate. Xanthine + NAD+ + H2O <=> Urate + NADH + H+ (R02103, EC 1.17.1.4). Catalysed by xanthine dehydrogenase small subunit: xdhA; xanthine dehydrogenase large subunit: xdhB.

Ornithine biosynthesis, glutamate => ornithine (module M00028, complete in this genome):
1) L-Glutamate <=> N-Acetyl-L-glutamate. Acetyl-CoA + L-Glutamate <=> CoA + N-Acetyl-L-glutamate (R00259, EC 2.3.1.1). Catalysed by argininosuccinate lyase / amino-acid N-acetyltransferase: argH (H3N35_03140).
2) N-Acetyl-L-glutamate <=> N-Acetyl-L-glutamate 5-phosphate. ATP + N-Acetyl-L-glutamate <=> ADP + N-Acetyl-L-glutamate 5-phosphate (R02649, EC 2.7.2.8). Catalysed by acetylglutamate kinase: argB (H3N35_03125).
3) N-Acetyl-L-glutamate 5-phosphate <=> N-Acetyl-L-glutamate 5-semialdehyde. N-Acetyl-L-glutamate 5-semialdehyde + Orthophosphate + NADP+ <=> N-Acetyl-L-glutamate 5-phosphate + NADPH + H+ (R03443, EC 1.2.1.38). Catalysed by N-acetyl-gamma-glutamyl-phosphate reductase: argC (H3N35_03120).
4) N-Acetyl-L-glutamate 5-semialdehyde <=> N-Acetylornithine. N-Acetylornithine + 2-Oxoglutarate <=> N-Acetyl-L-glutamate 5-semialdehyde + L-Glutamate (R02283, EC 2.6.1.11). Catalysed by acetylornithine/N-succinyldiaminopimelate aminotransferase: H3N35_25300.
5) N-Acetylornithine <=> L-Ornithine. N-Acetylornithine + H2O <=> Acetate + L-Ornithine (R00669, EC 3.5.1.16). Catalysed by acetylornithine deacetylase: argE (H3N35_03115).

Guanine ribonucleotide biosynthesis, IMP => GDP,GTP (module M00050, complete in this genome):
1) IMP <=> Xanthosine 5'-phosphate. IMP + NAD+ + H2O <=> Xanthosine 5'-phosphate + NADH + H+ (R01130, EC 1.1.1.205). Catalysed by IMP dehydrogenase: guaB (H3N35_22250).
2) Xanthosine 5'-phosphate <=> GMP. ATP + Xanthosine 5'-phosphate + Ammonia <=> AMP + Diphosphate + GMP (R01230, EC 6.3.5.2). Catalysed by GMP synthase (glutamine-hydrolysing): guaA (H3N35_22245). Alternatively: ATP + Xanthosine 5'-phosphate + L-Glutamine + H2O <=> AMP + Diphosphate + GMP + L-Glutamate (R01231, EC 6.3.5.2). Catalysed by GMP synthase (glutamine-hydrolysing): guaA.
3) GMP <=> GDP. ATP + GMP <=> ADP + GDP (R00332, EC 2.7.4.8). Catalysed by guanylate kinase: gmk (H3N35_26490).
4) GDP <=> GTP. ATP + GDP <=> ADP + GTP (R00330, EC 2.7.4.6). Catalysed by nucleoside-diphosphate kinase: ndk.

Pyrimidine ribonucleotide biosynthesis, UMP => UDP/UTP,CDP/CTP (module M00052, complete in this genome):
1) UMP <=> UDP. ATP + UMP <=> ADP + UDP (R00158, EC 2.7.4.22). Catalysed by uridylate kinase: pyrH (H3N35_19480).
2) UDP <=> UTP. ATP + UDP <=> ADP + UTP (R00156, EC 2.7.4.6). Catalysed by nucleoside-diphosphate kinase: ndk.
3) UTP <=> CTP. ATP + UTP + Ammonia <=> ADP + Orthophosphate + CTP (R00571, EC 6.3.4.2). Catalysed by CTP synthase: H3N35_04980. Alternatively: ATP + UTP + L-Glutamine + H2O <=> ADP + Orthophosphate + CTP + L-Glutamate (R00573, EC 6.3.4.2). Catalysed by CTP synthase: H3N35_04980.
4) CTP <=> CDP. ATP + CDP <=> ADP + CTP (R00570, EC 2.7.4.6). Catalysed by nucleoside-diphosphate kinase: ndk.

Histidine degradation, histidine => N-formiminoglutamate => glutamate (module M00045, complete in this genome):
1) L-Histidine <=> Urocanate. L-Histidine <=> Urocanate + Ammonia (R01168, EC 4.3.1.3). Catalysed by histidine ammonia-lyase: hutH (H3N35_23630).
2) Urocanate <=> 4-Imidazolone-5-propanoate. 4-Imidazolone-5-propanoate <=> Urocanate + H2O (R02914, EC 4.2.1.49). Catalysed by urocanate hydratase: H3N35_23625.
3) 4-Imidazolone-5-propanoate <=> N-Formimino-L-glutamate. 4-Imidazolone-5-propanoate + H2O <=> N-Formimino-L-glutamate (R02288, EC 3.5.2.7). Catalysed by imidazolonepropionase: H3N35_23615.
4) N-Formimino-L-glutamate <=> N-Formyl-L-glutamate. N-Formimino-L-glutamate + H2O <=> N-Formyl-L-glutamate + Ammonia (R02286, EC 3.5.3.13). Catalysed by formimidoylglutamate deiminase: H3N35_01625.
5) N-Formyl-L-glutamate <=> L-Glutamate. N-Formyl-L-glutamate + H2O <=> Formate + L-Glutamate (R00525, EC 3.5.1.68). Catalysed by N-formylglutamate deformylase: hutG (H3N35_01620).

NAD biosynthesis, aspartate => quinolinate => NAD (module M00115, complete in this genome):
1) L-Aspartate <=> Iminoaspartate. L-Aspartate + Oxygen <=> Iminoaspartate + Hydrogen peroxide (R00481, EC 1.4.3.16). Catalysed by L-aspartate oxidase: nadB (H3N35_04870).
2) Iminoaspartate <=> Quinolinate. Quinolinate + 2 H2O + Orthophosphate <=> Iminoaspartate + Glycerone phosphate (R04292, EC 2.5.1.72). Catalysed by quinolinate synthase: nadA (H3N35_17775).
3) Quinolinate <=> Nicotinate D-ribonucleotide. Nicotinate D-ribonucleotide + Diphosphate + CO2 <=> Quinolinate + 5-Phospho-alpha-D-ribose 1-diphosphate (R03348, EC 2.4.2.19). Catalysed by nicotinate-nucleotide pyrophosphorylase (carboxylating): nadC (H3N35_23810).
4) Nicotinate D-ribonucleotide <=> Deamino-NAD+. ATP + Nicotinate D-ribonucleotide <=> Diphosphate + Deamino-NAD+ (R03005, EC 2.7.7.18). Catalysed by nicotinate-nucleotide adenylyltransferase: nadD (H3N35_07870).
5) Deamino-NAD+ <=> NAD+. ATP + Deamino-NAD+ + Ammonia <=> AMP + Diphosphate + NAD+ (R00189, EC 6.3.1.5). Catalysed by NAD+ synthase: nadE (H3N35_21065).

Coenzyme A biosynthesis, pantothenate => CoA (module M00120, complete in this genome):
1) Pantothenate <=> D-4'-Phosphopantothenate. ATP + Pantothenate <=> ADP + D-4'-Phosphopantothenate (R03018, EC 2.7.1.33). Catalysed by type III pantothenate kinase: H3N35_25595.
2) D-4'-Phosphopantothenate <=> (R)-4'-Phosphopantothenoyl-L-cysteine. CTP + D-4'-Phosphopantothenate + L-Cysteine <=> CMP + Diphosphate + (R)-4'-Phosphopantothenoyl-L-cysteine (R04231, EC 6.3.2.5). Catalysed by phosphopantothenoylcysteine decarboxylase / phosphopantothenate---cysteine ligase: coaBC (H3N35_26435).
3) (R)-4'-Phosphopantothenoyl-L-cysteine <=> Pantetheine 4'-phosphate. (R)-4'-Phosphopantothenoyl-L-cysteine <=> Pantetheine 4'-phosphate + CO2 (R03269, EC 4.1.1.36). Catalysed by phosphopantothenoylcysteine decarboxylase / phosphopantothenate---cysteine ligase: coaBC.
4) Pantetheine 4'-phosphate <=> Dephospho-CoA. ATP + Pantetheine 4'-phosphate <=> Diphosphate + Dephospho-CoA (R03035, EC 2.7.7.3). Catalysed by pantetheine-phosphate adenylyltransferase: coaD (H3N35_26390).
5) Dephospho-CoA <=> CoA. ATP + Dephospho-CoA <=> ADP + CoA (R00130, EC 2.7.1.24). Catalysed by dephospho-CoA kinase: coaE (H3N35_23835).

Biotin biosynthesis, pimeloyl-ACP/CoA => biotin (module M00123, complete in this genome):
1) Pimeloyl-[acyl-carrier protein] <=> 8-Amino-7-oxononanoate. Pimeloyl-[acyl-carrier protein] + L-Alanine <=> 8-Amino-7-oxononanoate + Acyl-carrier protein + CO2 (R10124, EC 2.3.1.47). Catalysed by 8-amino-7-oxononanoate synthase: H3N35_12940.
2) New starting compound: Pimeloyl-CoA <=> 8-Amino-7-oxononanoate. Pimeloyl-CoA + L-Alanine <=> 8-Amino-7-oxononanoate + CoA + CO2 (R03210, EC 2.3.1.47). Catalysed by 8-amino-7-oxononanoate synthase: H3N35_12940.
3) 8-Amino-7-oxononanoate <=> 7,8-Diaminononanoate. S-Adenosyl-L-methionine + 8-Amino-7-oxononanoate <=> S-Adenosyl-4-methylthio-2-oxobutanoate + 7,8-Diaminononanoate (R03231, EC 2.6.1.62). Catalysed by adenosylmethionine---8-amino-7-oxononanoate aminotransferase: bioA (H3N35_12930).
4) 7,8-Diaminononanoate <=> Dethiobiotin. ATP + 7,8-Diaminononanoate + CO2 <=> ADP + Orthophosphate + Dethiobiotin (R03182, EC 6.3.3.3). Catalysed by dethiobiotin synthetase: bioD (H3N35_12950).
5) Dethiobiotin <=> Biotin. Dethiobiotin + Sulfur donor + 2 S-Adenosyl-L-methionine + 2 e- + 2 H+ <=> Biotin + 2 L-Methionine + 2 5'-Deoxyadenosine (R01078, EC 2.8.1.6). Catalysed by biotin synthase: bioB (H3N35_12935).

Molybdenum cofactor biosynthesis, GTP => molybdenum cofactor (module M00880, complete in this genome):
1) GTP <=> (8S)-3',8-Cyclo-7,8-dihydroguanosine 5'-triphosphate. GTP + S-Adenosyl-L-methionine + Reduced acceptor <=> (8S)-3',8-Cyclo-7,8-dihydroguanosine 5'-triphosphate + 5'-Deoxyadenosine + L-Methionine + Acceptor (R09394, EC 4.1.99.22). Catalysed by GTP 3',8-cyclase: moaA (H3N35_04120).
2) (8S)-3',8-Cyclo-7,8-dihydroguanosine 5'-triphosphate <=> Precursor Z. (8S)-3',8-Cyclo-7,8-dihydroguanosine 5'-triphosphate + H2O <=> Precursor Z + Diphosphate (R11372, EC 4.6.1.17). Catalysed by cyclic pyranopterin monophosphate synthase: moaC (H3N35_04105).
3) Precursor Z <=> Molybdopterin. Precursor Z + 2 Thiocarboxy-[sulfur-carrier protein] <=> Molybdopterin + 2 Sulfur-carrier protein (R09395, EC 2.8.1.12). Catalysed by molybdopterin synthase catalytic subunit: moaE (H3N35_04095).
4) Molybdopterin <=> Adenylated molybdopterin. ATP + Molybdopterin <=> Diphosphate + Adenylated molybdopterin (R09726, EC 2.7.7.75). Catalysed by molybdopterin adenylyltransferase: moaB (H3N35_04110).
5) Adenylated molybdopterin <=> Molybdoenzyme molybdenum cofactor. Adenylated molybdopterin + Molybdate <=> Molybdoenzyme molybdenum cofactor + AMP + H2O (R09735, EC 2.10.1.1). Catalysed by molybdopterin molybdotransferase: moeA (H3N35_04125).

Adenine ribonucleotide biosynthesis, IMP => ADP,ATP (module M00049, complete in this genome):
1) IMP <=> N6-(1,2-Dicarboxyethyl)-AMP. GTP + IMP + L-Aspartate <=> GDP + Orthophosphate + N6-(1,2-Dicarboxyethyl)-AMP (R01135, EC 6.3.4.4). Catalysed by adenylosuccinate synthase: H3N35_02095.
2) N6-(1,2-Dicarboxyethyl)-AMP <=> AMP. N6-(1,2-Dicarboxyethyl)-AMP <=> Fumarate + AMP (R01083, EC 4.3.2.2). Catalysed by adenylosuccinate lyase: purB (H3N35_14165).
3) AMP <=> ADP. ATP + AMP <=> 2 ADP (R00127, EC 2.7.4.3). Catalysed by adenylate kinase: adk (H3N35_09510).
4) ADP <=> ATP. ATP + NDP <=> ADP + Nucleoside triphosphate (R00331, EC 2.7.4.6). Catalysed by nucleoside-diphosphate kinase: ndk.

CMP-KDO biosynthesis, ribulose-5P => CMP-KDO (module M00063, complete in this genome):
1) D-Ribulose 5-phosphate <=> D-Arabinose 5-phosphate. D-Arabinose 5-phosphate <=> D-Ribulose 5-phosphate (R01530, EC 5.3.1.13). Catalysed by arabinose-5-phosphate isomerase: H3N35_21945.
2) D-Arabinose 5-phosphate <=> 3-Deoxy-D-manno-octulosonate 8-phosphate. 3-Deoxy-D-manno-octulosonate 8-phosphate + Orthophosphate <=> Phosphoenolpyruvate + D-Arabinose 5-phosphate + H2O (R03254, EC 2.5.1.55). Catalysed by 2-dehydro-3-deoxyphosphooctonate aldolase (KDO 8-P synthase): kdsA (H3N35_19625).
3) 3-Deoxy-D-manno-octulosonate 8-phosphate <=> 3-Deoxy-D-manno-octulosonate. 3-Deoxy-D-manno-octulosonate 8-phosphate + H2O <=> 3-Deoxy-D-manno-octulosonate + Orthophosphate (R03350, EC 3.1.3.45). Catalysed by 3-deoxy-D-manno-octulosonate 8-phosphate phosphatase (KDO 8-P phosphatase): kdsC (H3N35_21950).
4) 3-Deoxy-D-manno-octulosonate <=> CMP-3-deoxy-D-manno-octulosonate. CTP + 3-Deoxy-D-manno-octulosonate <=> Diphosphate + CMP-3-deoxy-D-manno-octulosonate (R03351, EC 2.7.7.38). Catalysed by 3-deoxy-manno-octulosonate cytidylyltransferase (CMP-KDO synthetase): kdsB (H3N35_08150).

Entner-Doudoroff pathway, glucose-6P => glyceraldehyde-3P + pyruvate (module M00008, complete in this genome):
1) beta-D-Glucose 6-phosphate <=> D-Glucono-1,5-lactone 6-phosphate. Reaction R02736 (zwf), as in step 1 of module M00004.
2) D-Glucono-1,5-lactone 6-phosphate <=> 6-Phospho-D-gluconate. Reaction R02035 (pgl), as in step 2 of module M00004.
3) 6-Phospho-D-gluconate <=> 2-Dehydro-3-deoxy-6-phospho-D-gluconate. 6-Phospho-D-gluconate <=> 2-Dehydro-3-deoxy-6-phospho-D-gluconate + H2O (R02036, EC 4.2.1.12). Catalysed by phosphogluconate dehydratase: H3N35_15175.
4) 2-Dehydro-3-deoxy-6-phospho-D-gluconate <=> D-Glyceraldehyde 3-phosphate + Pyruvate (R05605, EC 4.1.2.14). Catalysed by 2-dehydro-3-deoxyphosphogluconate aldolase / (4S)-4-hydroxy-2-oxoglutarate aldolase: H3N35_15165.

Assimilatory sulfate reduction, sulfate => H2S (module M00176, complete in this genome):
1) Sulfate <=> Adenylyl sulfate. ATP + Sulfate <=> Diphosphate + Adenylyl sulfate (R00529, EC 2.7.7.4). Catalysed by sulfate adenylyltransferase subunit 1: cysN (H3N35_07645); sulfate adenylyltransferase subunit 2: cysD (H3N35_07640).
2) Adenylyl sulfate <=> 3'-Phosphoadenylyl sulfate. ATP + Adenylyl sulfate <=> ADP + 3'-Phosphoadenylyl sulfate (R00509, EC 2.7.1.25). Catalysed by adenylylsulfate kinase: cysC (H3N35_07655).
3) 3'-Phosphoadenylyl sulfate <=> Sulfite. Thioredoxin + 3'-Phosphoadenylyl sulfate <=> Thioredoxin disulfide + Sulfite + Adenosine 3',5'-bisphosphate (R02021, EC 1.8.4.8). Catalysed by phosphoadenosine phosphosulfate reductase: H3N35_23080.
4) Sulfite <=> Hydrogen sulfide. Hydrogen sulfide + 3 NADP+ + 3 H2O <=> Sulfite + 3 NADPH + 3 H+ (R00858, EC 1.8.1.2). Catalysed by sulfite reductase (NADPH) flavoprotein alpha-component: H3N35_23090; sulfite reductase (NADPH) hemoprotein beta-component: cysI (H3N35_23085).

Glycine cleavage system (module M00621, complete in this genome):
1) Glycine + Lipoylprotein <=> [Protein]-S8-aminomethyldihydrolipoyllysine + CO2 (R03425, EC 1.4.4.2). Catalysed by glycine cleavage system P protein (glycine dehydrogenase): gcvP (H3N35_20695).
2) [Protein]-S8-aminomethyldihydrolipoyllysine + Tetrahydrofolate <=> Dihydrolipoylprotein + 5,10-Methylenetetrahydrofolate + Ammonia (R04125, EC 2.1.2.10). Catalysed by glycine cleavage system T protein (aminomethyltransferase): gcvT (H3N35_20705).
3) Dihydrolipoylprotein <=> Lipoylprotein. Dihydrolipoylprotein + NAD+ <=> Lipoylprotein + NADH + H+ (R03815, EC 1.8.1.4). Catalysed by dihydrolipoyl dehydrogenase: H3N35_08215, lpdA.
4) From the substrate of step 2: Glycine + Tetrahydrofolate <=> Ammonia + 5,10-Methylenetetrahydrofolate. Glycine + Tetrahydrofolate + NAD+ <=> 5,10-Methylenetetrahydrofolate + Ammonia + CO2 + NADH + H+ (R01221, EC 1.4.1.27). Catalysed by glycine cleavage system P protein (glycine dehydrogenase): gcvP; dihydrolipoyl dehydrogenase: H3N35_08215, lpdA; glycine cleavage system T protein (aminomethyltransferase): gcvT; glycine cleavage system H protein: gcvH (H3N35_20700).

Leucine biosynthesis, 2-oxoisovalerate => 2-oxoisocaproate (module M00432, complete in this genome):
1) 3-Methyl-2-oxobutanoic acid + Acetyl-CoA <=> alpha-Isopropylmalate. alpha-Isopropylmalate + CoA <=> Acetyl-CoA + 3-Methyl-2-oxobutanoic acid + H2O (R01213, EC 2.3.3.13). Catalysed by 2-isopropylmalate synthase: leuA (H3N35_05950).
2) alpha-Isopropylmalate => (2R,3S)-3-Isopropylmalate. alpha-Isopropylmalate <=> 2-Isopropylmaleate + H2O (R03968, EC 4.2.1.33). Catalysed by 3-isopropylmalate/(R)-2-methylmalate dehydratase large subunit: leuC (H3N35_05940); 3-isopropylmalate/(R)-2-methylmalate dehydratase small subunit: leuD (H3N35_05935). Then: (2R,3S)-3-Isopropylmalate <=> 2-Isopropylmaleate + H2O (R04001, EC 4.2.1.33). Catalysed by 3-isopropylmalate/(R)-2-methylmalate dehydratase large subunit: leuC; 3-isopropylmalate/(R)-2-methylmalate dehydratase small subunit: leuD.
3) (2R,3S)-3-Isopropylmalate <=> 4-Methyl-2-oxopentanoate. (2R,3S)-3-Isopropylmalate + NAD+ <=> (2S)-2-Isopropyl-3-oxosuccinate + NADH + H+ (R04426, EC 1.1.1.85). Catalysed by 3-isopropylmalate dehydrogenase: leuB (H3N35_05945). Then: 4-Methyl-2-oxopentanoate + CO2 <=> (2S)-2-Isopropyl-3-oxosuccinate (R01652). Non-enzymatic.

Fatty acid biosynthesis, initiation (module M00082, complete in this genome):
1) Acetyl-CoA <=> Malonyl-CoA. ATP + Acetyl-CoA + HCO3- <=> ADP + Orthophosphate + Malonyl-CoA (R00742, EC 6.4.1.2). Catalysed by acetyl-CoA carboxylase, biotin carboxylase subunit: accC (H3N35_22710); acetyl-CoA carboxylase carboxyl transferase subunit alpha: accA (H3N35_19410); acetyl-CoA carboxylase carboxyl transferase subunit beta: H3N35_09310; acetyl-CoA carboxylase biotin carboxyl carrier protein: H3N35_22705.
2) Malonyl-CoA <=> Malonyl-[acyl-carrier protein]. Malonyl-CoA + Acyl-carrier protein <=> CoA + Malonyl-[acyl-carrier protein] (R01626, EC 2.3.1.39). Catalysed by [acyl-carrier-protein] S-malonyltransferase: fabD (H3N35_15905).
3) From the substrate of step 1: Acetyl-CoA <=> Acetyl-[acyl-carrier protein]. Reaction R01624. No gene is listed for this step.
4) Acetyl-[acyl-carrier protein] + Malonyl-[acyl-carrier protein] <=> Acetoacetyl-[acp]. Reaction R04355 (fabB, fabF), as in step 1 of module M00083.
* Alternative to steps 3-4: Acetyl-CoA + Malonyl-[acyl-carrier protein] <=> Acetoacetyl-[acp]. Acetyl-CoA + Malonyl-[acyl-carrier protein] <=> Acetoacetyl-[acp] + CoA + CO2 (R10707, EC 2.3.1.180). Catalysed by 3-oxoacyl-[acyl-carrier-protein] synthase III: H3N35_01695; acetoacetyl-[acyl-carrier protein] synthase: H3N35_23095.

Lipoic acid biosynthesis, plants and bacteria, octanoyl-ACP => dihydrolipoyl-E2/H (module M00881, complete in this genome):
1) Octanoyl-[acp] <=> [Lipoyl-carrier protein E2]-N6-octanoyl-L-lysine. Octanoyl-[acp] + Lipoyl-carrier protein E2 <=> [Lipoyl-carrier protein E2]-N6-octanoyl-L-lysine + Acyl-carrier protein (R12427, EC 2.3.1.181). Catalysed by lipoyl(octanoyl) transferase: lipB (H3N35_07830).
2) [Lipoyl-carrier protein E2]-N6-octanoyl-L-lysine <=> Enzyme N6-(dihydrolipoyl)lysine. [Lipoyl-carrier protein E2]-N6-octanoyl-L-lysine + [Fe-S] cluster scaffold protein carrying a [4Fe-4S]2+ cluster + 2 S-Adenosyl-L-methionine + 2 Reduced [2Fe-2S] ferredoxin + 8 H+ <=> Enzyme N6-(dihydrolipoyl)lysine + [Fe-S] cluster scaffold protein + 2 Hydrogen sulfide + 4 Fe2+ + 2 L-Methionine + 2 5'-Deoxyadenosine + 2 Oxidized [2Fe-2S] ferredoxin (R12423, EC 2.8.1.8). Catalysed by lipoyl synthase: lipA (H3N35_07825).
3) From the substrate of step 1: Octanoyl-[acp] <=> [Glycine cleavage system H]-N6-octanoyl-L-lysine. Octanoyl-[acp] + Glycine cleavage system H <=> [Glycine cleavage system H]-N6-octanoyl-L-lysine + Acyl-carrier protein (R12428, EC 2.3.1.181). Catalysed by lipoyl(octanoyl) transferase: lipB.
4) [Glycine cleavage system H]-N6-octanoyl-L-lysine <=> Dihydrolipoylprotein. [Glycine cleavage system H]-N6-octanoyl-L-lysine + [Fe-S] cluster scaffold protein carrying a [4Fe-4S]2+ cluster + 2 S-Adenosyl-L-methionine + 2 Reduced [2Fe-2S] ferredoxin + 8 H+ <=> Dihydrolipoylprotein + [Fe-S] cluster scaffold protein + 2 Hydrogen sulfide + 4 Fe2+ + 2 L-Methionine + 2 5'-Deoxyadenosine + 2 Oxidized [2Fe-2S] ferredoxin (R12424, EC 2.8.1.8). Catalysed by lipoyl synthase: lipA.

Guanine ribonucleotide degradation, GMP => Urate (module M00959, complete in this genome):
1) GMP <=> Guanosine. GMP + H2O <=> Guanosine + Orthophosphate (R01227, EC 3.1.3.5, 3.1.3.-). Catalysed by 5'/3'-nucleotidase: surE; GMP/IMP 5'-nucleotidase: yrfG.
2) Guanosine <=> Guanine. Guanosine + Orthophosphate <=> Guanine + alpha-D-Ribose 1-phosphate (R02147, EC 2.4.2.1). Catalysed by purine-nucleoside phosphorylase: deoD; purine-nucleoside/S-methyl-5'-thioadenosine phosphorylase / adenosine deaminase: pgeF.
3) Guanine <=> Xanthine. Guanine + H2O <=> Xanthine + Ammonia (R01676, EC 3.5.4.3). Catalysed by guanine deaminase: guaD (H3N35_11760).
4) Xanthine <=> Urate. Reaction R02103 (xdhA, xdhB), as in step 7 of module M00958.

UDP-MurNAc biosynthesis, anhMurNAc => UDP-MurNAc (module M00996, complete in this genome):
1) 1,6-Anhydro-N-acetyl-beta-muramate <=> N-Acetylmuramic acid 6-phosphate. ATP + 1,6-Anhydro-N-acetyl-beta-muramate + H2O <=> ADP + N-Acetylmuramic acid 6-phosphate (R12755, EC 2.7.1.170). Catalysed by anhydro-N-acetylmuramic acid kinase: H3N35_02845.
2) N-Acetylmuramic acid 6-phosphate <=> N-Acetylmuramate. N-Acetylmuramic acid 6-phosphate + H2O <=> N-Acetylmuramate + Orthophosphate (R11785, EC 3.1.3.105). Catalysed by N-acetyl-D-muramate 6-phosphate phosphatase: H3N35_14955.
3) N-Acetylmuramate <=> N-Acetylmuramic acid alpha-1-phosphate. N-Acetylmuramate + ATP <=> N-Acetylmuramic acid alpha-1-phosphate + ADP (R11024, EC 2.7.1.221). Catalysed by N-acetylmuramate 1-kinase: H3N35_02495.
4) N-Acetylmuramic acid alpha-1-phosphate <=> UDP-N-acetylmuramate. N-Acetylmuramic acid alpha-1-phosphate + UTP <=> UDP-N-acetylmuramate + Diphosphate (R11025, EC 2.7.7.99). Catalysed by N-acetyl-alpha-D-muramate 1-phosphate uridylyltransferase: H3N35_02500.

Serine biosynthesis, glycerate-3P => serine (module M00020, complete in this genome):
1) 3-Phospho-D-glycerate <=> 3-Phosphonooxypyruvate. 3-Phospho-D-glycerate + NAD+ <=> 3-Phosphonooxypyruvate + NADH + H+ (R01513, EC 1.1.1.95). Catalysed by D-3-phosphoglycerate dehydrogenase / 2-oxoglutarate reductase: serA (H3N35_07605).
2) 3-Phosphonooxypyruvate <=> O-Phospho-L-serine. O-Phospho-L-serine + 2-Oxoglutarate <=> 3-Phosphonooxypyruvate + L-Glutamate (R04173, EC 2.6.1.52). Catalysed by phosphoserine aminotransferase: serC.
3) O-Phospho-L-serine <=> L-Serine. O-Phospho-L-serine + H2O <=> L-Serine + Orthophosphate (R00582, EC 3.1.3.3). Catalysed by phosphoserine phosphatase: serB (H3N35_05125).
